photorespiration in an organism or community that the file does not name
Subsystem of ViNE (diCenzo-GC/ViNE_Reconstruction), a genome-scale metabolic model of an organism or community that the file does not name. It holds 16 reactions and 42 genes.

reaction | equation | compartment | EC | gene rule | PMID
glycerate dehydrogenase | Leave_PROTON[C] + Leave_NADH[C] + Leave_OH-PYR[C] => Leave_NAD[C] + Leave_GLYCERATE[C] | C | - | Leave_MtrunA17Chr4g0004711 | -
RXN-961 | Leave_OXYGEN-MOLECULE[H] + Leave_D-RIBULOSE-15-P2[H] => 2 Leave_PROTON[H] + Leave_G3P[H] + Leave_CPD-67[H] | H | - | Leave_MtrunA17Chr7g0215381 or Leave_MtrunA17Chr7g0215421 or Leave_MtrunA17Chr7g0215431 or Leave_MtrunA17Chr4g0072241 or Leave_MtrunA17Chr6g0457461 or Leave_MtrunA17Chr7g0276021 or Leave_MtrunA17Chr7g0246961 or Leave_MtrunA17Chr4g0016361 or Leave_MtrunA17Chr6g0457471 or Leave_MtrunA17Chr6g0470731 or Leave_MtrunA17Chr5R0187960 or Leave_MtrunA17Chr1g0213131 or Leave_MtrunA17Chr1g0213141 | -
glycerate dehydrogenase | Leave_PROTON[H] + Leave_NADH[H] + Leave_OH-PYR[H] => Leave_NAD[H] + Leave_GLYCERATE[H] | H | - | Leave_MtrunA17Chr4g0004711 | -
phosphoglycolate phosphatase | Leave_WATER[H] + Leave_CPD-67[H] => Leave_Pi[H] + Leave_GLYCOLLATE[H] | H | - | Leave_MtrunA17Chr7g0256641 or Leave_MtrunA17Chr7g0249651 or Leave_MtrunA17Chr2g0290701 or Leave_MtrunA17Chr7g0249081 or Leave_MtrunA17Chr1g0186031 | -
glycine transaminase | Leave_GLYOX[M] + Leave_GLT[M] => Leave_2-KETOGLUTARATE[M] + Leave_GLY[M] | M | - | Leave_MtrunA17Chr8g0382871 | -
glycine transaminase | Leave_GLT[X] + Leave_GLYOX[X] => Leave_2-KETOGLUTARATE[X] + Leave_GLY[X] | compartment X | - | Leave_MtrunA17Chr8g0382871 | -
serine—glyoxylate transaminase | Leave_GLYOX[X] + Leave_SER[X] => Leave_GLY[X] + Leave_OH-PYR[X] | compartment X | - | Leave_MtrunA17Chr3g0095111 | -
glycerate dehydrogenase | Leave_PROTON[X] + Leave_NADH[X] + Leave_OH-PYR[X] => Leave_GLYCERATE[X] + Leave_NAD[X] | compartment X | - | - | -
glycerate dehydrogenase | Root_PROTON[C] + Root_NADH[C] + Root_OH-PYR[C] => Root_NAD[C] + Root_GLYCERATE[C] | C | - | Root_MtrunA17Chr4g0004711 | -
RXN-961 | Root_OXYGEN-MOLECULE[H] + Root_D-RIBULOSE-15-P2[H] => 2 Root_PROTON[H] + Root_G3P[H] + Root_CPD-67[H] | H | - | Root_MtrunA17Chr7g0215381 or Root_MtrunA17Chr7g0215421 or Root_MtrunA17Chr7g0215431 or Root_MtrunA17Chr4g0072241 or Root_MtrunA17Chr6g0457461 or Root_MtrunA17Chr7g0276021 or Root_MtrunA17Chr7g0246961 or Root_MtrunA17Chr4g0016361 or Root_MtrunA17Chr6g0457471 or Root_MtrunA17Chr6g0470731 or Root_MtrunA17Chr5R0187960 or Root_MtrunA17Chr1g0213131 or Root_MtrunA17Chr1g0213141 | -
glycerate dehydrogenase | Root_PROTON[H] + Root_NADH[H] + Root_OH-PYR[H] => Root_NAD[H] + Root_GLYCERATE[H] | H | - | Root_MtrunA17Chr4g0004711 | -
phosphoglycolate phosphatase | Root_WATER[H] + Root_CPD-67[H] => Root_Pi[H] + Root_GLYCOLLATE[H] | H | - | Root_MtrunA17Chr7g0256641 or Root_MtrunA17Chr7g0249651 or Root_MtrunA17Chr2g0290701 or Root_MtrunA17Chr7g0249081 or Root_MtrunA17Chr1g0186031 | -
glycine transaminase | Root_GLYOX[M] + Root_GLT[M] => Root_2-KETOGLUTARATE[M] + Root_GLY[M] | M | - | Root_MtrunA17Chr8g0382871 | -
glycine transaminase | Root_GLT[X] + Root_GLYOX[X] => Root_2-KETOGLUTARATE[X] + Root_GLY[X] | compartment X | - | Root_MtrunA17Chr8g0382871 | -
serine—glyoxylate transaminase | Root_GLYOX[X] + Root_SER[X] => Root_GLY[X] + Root_OH-PYR[X] | compartment X | - | Root_MtrunA17Chr3g0095111 | -
glycerate dehydrogenase | Root_PROTON[X] + Root_NADH[X] + Root_OH-PYR[X] => Root_GLYCERATE[X] + Root_NAD[X] | compartment X | - | - | -

Genes: Leave_MtrunA17Chr4g0004711, Leave_MtrunA17Chr7g0256641, Leave_MtrunA17Chr7g0249651, Leave_MtrunA17Chr2g0290701, Leave_MtrunA17Chr7g0249081, Leave_MtrunA17Chr1g0186031, Leave_MtrunA17Chr7g0215381, Leave_MtrunA17Chr7g0215421, Leave_MtrunA17Chr7g0215431, Leave_MtrunA17Chr4g0072241, Leave_MtrunA17Chr6g0457461, Leave_MtrunA17Chr7g0276021, Leave_MtrunA17Chr7g0246961, Leave_MtrunA17Chr4g0016361, Leave_MtrunA17Chr6g0457471, Leave_MtrunA17Chr6g0470731, Leave_MtrunA17Chr5R0187960, Leave_MtrunA17Chr1g0213131, Leave_MtrunA17Chr1g0213141, Leave_MtrunA17Chr8g0382871, Leave_MtrunA17Chr3g0095111, Root_MtrunA17Chr4g0004711, Root_MtrunA17Chr7g0256641, Root_MtrunA17Chr7g0249651, Root_MtrunA17Chr2g0290701, Root_MtrunA17Chr7g0249081, Root_MtrunA17Chr1g0186031, Root_MtrunA17Chr7g0215381, Root_MtrunA17Chr7g0215421, Root_MtrunA17Chr7g0215431, Root_MtrunA17Chr4g0072241, Root_MtrunA17Chr6g0457461, Root_MtrunA17Chr7g0276021, Root_MtrunA17Chr7g0246961, Root_MtrunA17Chr4g0016361, Root_MtrunA17Chr6g0457471, Root_MtrunA17Chr6g0470731, Root_MtrunA17Chr5R0187960, Root_MtrunA17Chr1g0213131, Root_MtrunA17Chr1g0213141, Root_MtrunA17Chr8g0382871, Root_MtrunA17Chr3g0095111